Fructose and mannose metabolism in Staphylococcus aureus subsp aureus M876
Subsystem of AGORA2 Staphylococcus aureus subsp aureus M876, a genome-scale metabolic model of Staphylococcus aureus subsp aureus M876, version 2.01. It holds 6 reactions and 6 genes.

- D-Fructose 1-phosphate <=> Dihydroxyacetone phosphate + D-Glyceraldehyde in the cytosol. D-Fructose 1-Phosphate D-Glyceraldehyde-3-Phosphate-Lyase (EC 4.1.2.13), encoded by SAEG_RS17285.
- ATP + D-Mannose => ADP + proton + D-Mannose 6-phosphate in the cytosol. Hexokinase (D-Mannose:ATP) (EC 2.7.1.1, 2.7.1.7), no gene assigned.
- D-Mannose 6-phosphate <=> D-Fructose 6-phosphate in the cytosol. Mannose-6-Phosphate Isomerase (EC 5.3.1.8), encoded by SAEG_RS06800 or SAEG_RS17375.
- D-Mannitol 1-phosphate + Nicotinamide adenine dinucleotide <=> D-Fructose 6-phosphate + proton + Nicotinamide adenine dinucleotide - reduced in the cytosol. mannitol-1-phosphate 5-dehydrogenase (EC 1.1.1.17), encoded by SAEG_RS17430.
- D-Mannose 1-phosphate <=> D-Mannose 6-phosphate in the cytosol. Phosphomannomutase (EC 5.4.2.8), encoded by SAEG_RS06090.
- ATP + D-Fructose => ADP + D-Fructose 6-phosphate + proton in the cytosol. Hexokinase (D-Fructose:ATP) (EC 2.7.1.1, 2.7.1.4), encoded by SAEG_RS16855.

Genes: SAEG_RS17285, SAEG_RS16855, SAEG_RS17430, SAEG_RS06800, SAEG_RS17375, SAEG_RS06090